One subsystem of EMBL GEMs Capnocytophaga ochracea DSM 7271, a genome-scale metabolic model of Capnocytophaga ochracea DSM 7271: 4 reactions and 4 genes.
The model file names no subsystems; reactions are grouped by the subsystem or pathway that their identifiers have in BiGG, VMH, KEGG or MetaCyc, so a group may be only a fragment of its pathway.

1. Deoxycytidine kinase, EC 2.7.1.145, 2.7.1.213, 2.7.1.74
   ATP + Deoxycytidine → ADP + DCMP + H+  (cytosol)
   Genes: COCH_RS08205 [WP_002671237_1]

2. Deoxyinosine kinase
   ATP + Deoxyinosine → ADP + DIMP  (cytosol)
   Genes: folK [WP_002671149_1]

3. Phosphoribosylaminoimidazole synthetase, EC 6.3.3.1
   ATP + 2-(Formamido)-N1-(5-phospho-D-ribosyl)acetamidine → ADP + 5-amino-1-(5-phospho-D-ribosyl)imidazole + H+ + Phosphate  (cytosol)
   Genes: COCH_RS07980 [WP_015782673_1]

4. Uricase, EC 1.7.3.3
   2 H2O + O2 + Urate → Allantoin + CO2 + Hydrogen peroxide  (cytosol)
   Genes: uraH [WP_012796998_1]

Genes: COCH_RS08205, folK, COCH_RS07980, uraH

Subsystem: Nucleotides and nucleic acids